Heme Biosynthesis in Saccharomyces cerevisiae S288C
Subsystem of 160422_test (tlawrence3/Tasmanian-Devil), a genome-scale metabolic model of Saccharomyces cerevisiae S288C. It holds 4 reactions and 2 genes.
The model file names no subsystems; reactions are grouped by the subsystem or pathway that their identifiers have in BiGG, VMH, KEGG or MetaCyc, so a group may be only a fragment of its pathway.

- 5 Amino 4 oxopentanoate [cytosol] <-> 5 Amino 4 oxopentanoate [mitochondrion]. 5 Aminolevulinate mitochondrial transport, no gene assigned.
- Protoporphyrinogen_IX [cytosol] <-> Protoporphyrinogen_IX [mitochondrion]. Protoporphyrinogen IX mitochondrial transport, no gene assigned.
- 3 O2 + 2 Protoporphyrinogen_IX -> 6 H2O + 2 Protoporphyrin in the mitochondrion. Protoporphyrinogen oxidase  mitochondrial (EC 1.3.3.4), encoded by HEM14.
- Fe2 + Protoporphyrin -> 2 H + Protoheme in the mitochondrion. Ferrochelatase  mitochondrial (EC 4.99.1.1), encoded by HEM15.

Genes: HEM15, HEM14